Transport in Thiobacillus denitrificans ATCC 25259
Subsystem of EMBL GEMs Thiobacillus denitrificans ATCC 25259, a genome-scale metabolic model of Thiobacillus denitrificans ATCC 25259. It holds 36 reactions and 23 genes.
The model file names no subsystems; reactions are grouped by the subsystem or pathway that their identifiers have in BiGG, VMH, KEGG or MetaCyc, so a group may be only a fragment of its pathway.

reaction | equation | compartment | EC | gene rule | PMID
2PGLYCt6: 2 Phosphoglycolate transport inout via proton symport | H+ [extracellular space] + 2-Phosphoglycolate [extracellular space] <-> 2-Phosphoglycolate [cytosol] + H+ [cytosol] | several | - | - | -
4HTHRtex: 4-hydroxy-L-threonine transport | 4-Hydroxy-L-threonine [extracellular space] <-> 4-Hydroxy-L-threonine [periplasm] | several | - | WP_011312728.1 | -
AGMPTRCtpp: Agmatine/putrescine antiporter (periplasm) | Putrescine [cytosol] + Agmatine [periplasm] <-> Agmatine [cytosol] + Putrescine [periplasm] | several | - | - | -
ASPt2r: L aspartate reversible transport via proton symport | L-Aspartate [extracellular space] + H+ [extracellular space] <-> L-Aspartate [cytosol] + H+ [cytosol] | several | - | WP_011311158.1 | -
CD2t4: Cadminum transport out via antiport | Cadmium [cytosol] + H+ [extracellular space] + Potassium [extracellular space] -> H+ [cytosol] + Potassium [cytosol] + Cadmium [extracellular space] | several | - | WP_011311238.1 | -
CITt12: Citrate transport in via Ni complex | Citrate [extracellular space] + H+ [extracellular space] + Nickel [extracellular space] -> Citrate [cytosol] + H+ [cytosol] + Nickel [cytosol] | several | - | - | -
COBALTt5: Cobalt (Co+2) transport via diffusion (extracellular to cytoplasm) | Co2+ [cytosol] <-> Co2+ [extracellular space] | several | - | WP_011312652.1 | -
Cut1: Copper export via ATPase | ATP [cytosol] + Cu2+ [cytosol] + H2O [cytosol] -> ADP [cytosol] + H+ [cytosol] + Phosphate [cytosol] + Cu2+ [extracellular space] | several | 3.6.3.4 | WP_011311852.1 or WP_011312778.1 or WP_011313252.1 | -
CYSGLYt2ir: Cys Gly transport in via symport | Cys-Gly [extracellular space] + H+ [extracellular space] -> Cys-Gly [cytosol] + H+ [cytosol] | several | - | - | -
DALAt2r: D-alanine transport via proton symport | D-Alanine [extracellular space] + H+ [extracellular space] <-> D-Alanine [cytosol] + H+ [cytosol] | several | - | WP_011313237.1 | -
DDCAt2pp: Dodecanoate transport via proton symport | Dodecanoate (n-C12:0) [periplasm] + H+ [periplasm] -> Dodecanoate (n-C12:0) [cytosol] + H+ [cytosol] | several | - | - | -
DSERt2: D-serine transport via proton symport | H+ [extracellular space] + D-Serine [extracellular space] <-> H+ [cytosol] + D-Serine [cytosol] | several | - | WP_011313237.1 | -
DXYLUDtex: 1-deoxy-d-xyluose transport | 1-deoxy-D-xylulose [extracellular space] <-> 1-deoxy-D-xylulose [periplasm] | several | - | WP_011312728.1 | -
FE2abc: Iron (II) transport via ABC system | ATP [cytosol] + H2O [cytosol] + Fe2+ [extracellular space] -> ADP [cytosol] + Fe2+ [cytosol] + H+ [cytosol] + Phosphate [cytosol] | several | - | WP_011311378.1 | -
FRUpts: D-fructose transport via PEP:Pyr PTS | Phosphoenolpyruvate [cytosol] + D-Fructose [extracellular space] -> D-Fructose 1-phosphate [cytosol] + Pyruvate [cytosol] | several | - | WP_011311043.1 or (WP_011311043.1 and WP_011312925.1 and WP_011312926.1) | -
FRUt3: D-fructose transport in via proton symport (periplasm) | D-Fructose [periplasm] + H+ [periplasm] -> D-Fructose [cytosol] + H+ [cytosol] | several | - | - | -
GALURt2r: D-galacturonate transport via proton symport, reversible | D-Galacturonate [extracellular space] + H+ [extracellular space] <-> D-Galacturonate [cytosol] + H+ [cytosol] | several | - | WP_011312036.1 | -
GLCURt2r: D-glucuronate transport via proton symport, reversible | D-Glucuronate [extracellular space] + H+ [extracellular space] <-> D-Glucuronate [cytosol] + H+ [cytosol] | several | - | WP_011312036.1 | -
GLUt2r: L glutamate transport via proton symport  reversible | L-Glutamate [extracellular space] + H+ [extracellular space] <-> L-Glutamate [cytosol] + H+ [cytosol] | several | - | WP_011311158.1 | -
GLUt4: Na+/glutamate symport | L-Glutamate [extracellular space] + Sodium [extracellular space] -> L-Glutamate [cytosol] + Sodium [cytosol] | several | - | WP_011311158.1 | -
HDCAt2pp: Hexadecanoate transport via proton symport | H+ [periplasm] + Hexadecanoate (n-C16:0) [periplasm] -> H+ [cytosol] + Hexadecanoate (n-C16:0) [cytosol] | several | - | WP_011312077.1 or WP_011313108.1 | -
HPACt2r: Ydroxyphenylacetate transport in via proton symporter | H+ [extracellular space] + 4-Hydroxyphenylacetate [extracellular space] <-> H+ [cytosol] + 4-Hydroxyphenylacetate [cytosol] | several | - | - | -
MALTHXabc: Maltohexaose transport via ABC system | ATP [cytosol] + H2O [cytosol] + Maltohexaose [extracellular space] -> ADP [cytosol] + H+ [cytosol] + Maltohexaose [cytosol] + Phosphate [cytosol] | several | - | - | -
MGt5: Magnesium transport in/out via permease (no H+) | Magnesium [extracellular space] -> Magnesium [cytosol] | several | - | WP_011312652.1 or WP_041432769.1 | -
OAO5t3pp: O-antigen unit (O5) translocase | H+ [periplasm] + Undecaprenyl diphosphate galactose-rhamnose-mannose-abequose-acetyl [cytosol] -> H+ [cytosol] + Undecaprenyl diphosphate galactose-rhamnose-mannose-abequose-acetyl [periplasm] | several | - | - | -
OAO5t3ex: O-antigen unit (O5) translocase | Undecaprenyl diphosphate galactose-rhamnose-mannose-abequose-acetyl [periplasm] -> Undecaprenyl diphosphate galactose-rhamnose-mannose-abequose-acetyl [extracellular space] | several | - | - | -
OCDCAt2pp: Octadecanoate transport via proton symport | H+ [periplasm] + Octadecanoate (n-C18:0) [periplasm] -> H+ [cytosol] + Octadecanoate (n-C18:0) [cytosol] | several | - | - | -
OCDCEAt2pp: Octadecenoate transport via proton symport | H+ [periplasm] + Octadecenoate (n-C18:1) [periplasm] -> H+ [cytosol] + Octadecenoate (n-C18:1) [cytosol] | several | - | - | -
PIabc: Phosphate transport via ABC system | ATP [cytosol] + H2O [cytosol] + Phosphate [extracellular space] -> ADP [cytosol] + H+ [cytosol] + 2 Phosphate [cytosol] | several | 3.6.3.27 | WP_011311649.1 and WP_011311650.1 and WP_011311651.1 and WP_011311932.1 | -
SO4t2: Sulfate transport in via proton symport | H+ [extracellular space] + Sulfate [extracellular space] -> H+ [cytosol] + Sulfate [cytosol] | several | - | WP_011313128.1 or WP_011313152.1 | -
SPMDabc: Spermidine transport via ABC system | ATP [cytosol] + H2O [cytosol] + Spermidine [extracellular space] -> ADP [cytosol] + H+ [cytosol] + Phosphate [cytosol] + Spermidine [cytosol] | several | 3.6.3.31 | - | -
St: Sulfur diffusion | Sulfur [extracellular space] <-> Sulfur [cytosol] | several | - | none (spontaneous) | -
TTDCAt2pp: Tetradecanoate transport via proton symport | H+ [periplasm] + Tetradecanoate (n-C14:0) [periplasm] -> H+ [cytosol] + Tetradecanoate (n-C14:0) [cytosol] | several | - | - | -
ZN2t4: Zinc transport out via antiport | Zinc [cytosol] + H+ [extracellular space] + Potassium [extracellular space] -> H+ [cytosol] + Potassium [cytosol] + Zinc [extracellular space] | several | - | WP_011311238.1 | -
NO2t2r: Nitrite transport in via proton symport, reversible | H+ [extracellular space] + Nitrite [extracellular space] <-> H+ [cytosol] + Nitrite [cytosol] | several | - | WP_011311914.1 | -
NO3t7: Nitrate transport in via nitrite antiport | Nitrite [cytosol] + Nitrate [extracellular space] -> Nitrate [cytosol] + Nitrite [extracellular space] | several | - | WP_011311914.1 | -

Genes: WP_011312728.1, WP_011311158.1, WP_011311238.1, WP_011312652.1, WP_011311852.1, WP_011312778.1, WP_011313252.1, WP_011313237.1, WP_011311378.1, WP_011311043.1, WP_011312925.1, WP_011312926.1, WP_011312036.1, WP_011312077.1, WP_011313108.1, WP_041432769.1, WP_011311914.1, WP_011311649.1, WP_011311650.1, WP_011311651.1, WP_011311932.1, WP_011313128.1, WP_011313152.1